# De Novo Triacylglycerol Biosynthesis TG(24:1(15Z)/18:4(6Z,9Z,12Z,15Z)/18:3(9Z,12Z,15Z)) (SMP0024070, PW024945)

Organism: Homo sapiens
Category: Metabolite Pathway / Metabolic

## Steps
1. NADH + Dihydroxyacetone phosphate + Hydrogen Ion => NAD + Glycerol 3-phosphate; catalyst: Glycerol-3-phosphate dehydrogenase [NAD(+)], cytoplasmic (GPD1)
2. Nervonoyl-CoA + Glycerol 3-phosphate => Coenzyme A + LPA(24:1(15Z)/0:0); catalyst: Glycerol-3-phosphate acyltransferase 1, mitochondrial (GPAM)
3. LPA(24:1(15Z)/0:0) + Stearidonoyl-CoA => Coenzyme A + PA(24:1(15Z)/18:4(6Z,9Z,12Z,15Z)); catalyst: 1-acyl-sn-glycerol-3-phosphate acyltransferase alpha (AGPAT1)
4. Water + PA(24:1(15Z)/18:4(6Z,9Z,12Z,15Z)) => DG(24:1(15Z)/18:4(6Z,9Z,12Z,15Z)/0:0) + Phosphate; catalyst: Phosphatidate phosphatase LPIN1 (LPIN1)
5. DG(24:1(15Z)/18:4(6Z,9Z,12Z,15Z)/0:0) + alpha-Linolenoyl-CoA => Coenzyme A + TG(24:1(15Z)/18:4(6Z,9Z,12Z,15Z)/18:3(9Z,12Z,15Z)); catalyst: Diacylglycerol O-acyltransferase 1 (DGAT1)

## Linked pathways
Glycolysis via Dihydroxyacetone phosphate

## Proteins
Glycerol-3-phosphate acyltransferase 1, mitochondrial (GPAM, Q9HCL2); Glycerol-3-phosphate dehydrogenase [NAD(+)], cytoplasmic (GPD1, P21695); 1-acyl-sn-glycerol-3-phosphate acyltransferase alpha (AGPAT1, Q99943); Diacylglycerol O-acyltransferase 1 (DGAT1, O75907); Phosphatidate phosphatase LPIN1 (LPIN1, Q14693)

## Metabolites
Coenzyme A; DG(24:1(15Z)/18:4(6Z,9Z,12Z,15Z)/0:0); Dihydroxyacetone phosphate; Glycerol 3-phosphate; Hydrogen Ion; LPA(24:1(15Z)/0:0); NAD; NADH; Nervonoyl-CoA; PA(24:1(15Z)/18:4(6Z,9Z,12Z,15Z)); Phosphate; Stearidonoyl-CoA; TG(24:1(15Z)/18:4(6Z,9Z,12Z,15Z)/18:3(9Z,12Z,15Z)); Water; alpha-Linolenoyl-CoA

## Description
A triglyceride (TG, triacylglycerol, TAG, or triacylglyceride) is an ester derived from glycerol and three fatty acids. Triglycerides are the main constituents of body fat in humans and other animals, as well as vegetable fat. They are also present in the blood to enable the bidirectional transference of adipose fat and blood glucose from the liver, and are a major component of human skin oils. (Wikipedia) De novo biosynthesis of triglycerides is also known as the phosphatidic acid pathway, and it is mainly associated with the liver and adipose tissue. All membrane-localized enzymes are coloured dark green in the image. First, dihydroxyacetone phosphate (or glycerone phosphate) from glycolysis is used by the cytosolic enzyme glycerol-3-phosphate dehydrogenase [NAD(+)] to synthesize sn-glycerol 3-phosphate. Second, the mitochondrial outer membrane enzyme glycerol-3-phosphate acyltransferase esterifies an acyl-group to the sn-1 position of sn-glycerol 3-phosphate to form 1-acyl-sn-glycerol 3-phosphate (lysophosphatidic acid or LPA). The next three steps are localized to the endoplasmic reticulum membrane. The enzyme 1-acyl-sn-glycerol-3-phosphate acyltransferase converts LPA into phosphatidic acid (1,2-diacyl-sn-glycerol 3-phosphate) by esterifying an acyl-group to the sn-2 position of the glycerol backbone. Next, magnesium-dependent phosphatidate phosphatase catalyzes the conversion of phosphatidic acid into diacylglycerol. Last, the enzyme diacylglycerol O-acyltransferase synthesizes triacylglycerol from diacylglycerol and a fatty acyl-CoA.

## References
PMID 18238778, PMID 21873652, PMID 16214399, PMID 8944226, PMID 24549054, PMID 7772607, PMID 14702039, PMID 17974005